Listeria_monocytogenes_FSL_J1-194_SEED_model (yw595/SEED): Macromolecule biosynthesis (part 7 of 76)
Organism: Listeria monocytogenes
3 reactions and 139 genes.

reaction | equation | compartment | EC | gene rule | PMID
(continued) peg.2842 and peg.2918 and peg.2917 and peg.2075 and peg.2953 and peg.3360 and peg.2921 and peg.2890 and peg.1795 and peg.2911 and peg.2916 and peg.1748 and peg.2908 and peg.1420 and peg.1441 and peg.1482 and peg.1750 and peg.1194 and peg.2920 and peg.2927 and peg.1387 and peg.1360 and peg.1549 and peg.3267 and peg.3545 and peg.1783 and peg.2928 and peg.2903 and peg.3536 and peg.2899 and peg.1900 and peg.1466) or (peg.3422 and peg.2910 and peg.2909 and peg.2925 and peg.2915 and peg.3530 and peg.2912 and peg.2924 and peg.2923 and peg.2825 and peg.1918 and peg.1493 and peg.2384 and peg.1032 and peg.1468 and peg.2952 and peg.1636 and peg.1630 and peg.2919 and peg.1375 and peg.2901 and peg.1031 and peg.1551 and peg.1749 and peg.3412 and peg.2907 and peg.1829 and peg.1440 and peg.3194 and peg.2922 and peg.2889 and peg.3544 and peg.1821 and peg.1780 and peg.3063 and peg.2902 and peg.2926 and peg.1174 and peg.1362 and peg.3259 and peg.3261 and peg.2842 and peg.2918 and peg.2917 and peg.2075 and peg.2953 and peg.3360 and peg.2921 and peg.2890 and peg.1795 and peg.2911 and peg.2916 and peg.1748 and peg.2908 and peg.1420 and peg.1441 and peg.1482 and peg.1750 and peg.1194 and peg.2920 and peg.2927 and peg.1387 and peg.1360 and peg.1549 and peg.3267 and peg.3545 and peg.1783 and peg.2928 and peg.2903 and peg.3536 and peg.2899 and peg.1900 and peg.1466) or (peg.3422 and peg.2910 and peg.2909 and peg.2925 and peg.2915 and peg.3530 and peg.2913 and peg.2924 and peg.2923 and peg.2825 and peg.1918 and peg.1493 and peg.2384 and peg.1032 and peg.1468 and peg.2952 and peg.1636 and peg.1630 and peg.2919 and peg.1375 and peg.2901 and peg.1031 and peg.1551 and peg.1749 and peg.3412 and peg.2907 and peg.1829 and peg.1440 and peg.3194 and peg.2922 and peg.2889 and peg.3544 and peg.1821 and peg.1780 and peg.3063 and peg.2902 and peg.2926 and peg.1174 and peg.1362 and peg.3259 and peg.3261 and peg.2842 and peg.2918 and peg.2917 and peg.2075 and peg.2953 and peg.3360 and peg.2921 and peg.2890 and peg.1795 and peg.2911 and peg.2916 and peg.1748 and peg.2908 and peg.1420 and peg.1441 and peg.1482 and peg.1750 and peg.1194 and peg.2920 and peg.2927 and peg.1387 and peg.1360 and peg.1549 and peg.3267 and peg.3545 and peg.1783 and peg.2928 and peg.2903 and peg.3536 and peg.2899 and peg.1900 and peg.1466) or (peg.3422 and peg.2910 and peg.2909 and peg.2925 and peg.2915 and peg.3530 and peg.2912 and peg.2924 and peg.2923 and peg.2825 and peg.1918 and peg.1494 and peg.2384 and peg.1032 and peg.1468 and peg.2952 and peg.1636 and peg.1630 and peg.2919 and peg.1375 and peg.2901 and peg.1031 and peg.1551 and peg.1749 and peg.3412 and peg.2907 and peg.1829 and peg.1440 and peg.3194 and peg.2922 and peg.2889 and peg.3544 and peg.1821 and peg.1780 and peg.3063 and peg.2902 and peg.2926 and peg.1174 and peg.1362 and peg.3259 and peg.3261 and peg.2842 and peg.2918 and peg.2917 and peg.2075 and peg.2953 and peg.3360 and peg.2921 and peg.2890 and peg.1795 and peg.2911 and peg.2916 and peg.1748 and peg.2908 and peg.1420 and peg.1441 and peg.1482 and peg.1750 and peg.1194 and peg.2920 and peg.2927 and peg.1387 and peg.1360 and peg.1549 and peg.3267 and peg.3545 and peg.1783 and peg.2928 and peg.2903 and peg.3536 and peg.2899 and peg.1900 and peg.1466) or (peg.3422 and peg.2910 and peg.2909 and peg.2925 and peg.2915 and peg.3530 and peg.2913 and peg.2924 and peg.2923 and peg.2825 and peg.1918 and peg.1494 and peg.2384 and peg.1032 and peg.1468 and peg.2952 and peg.1636 and peg.1630 and peg.2919 and peg.1375 and peg.2901 and peg.1031 and peg.1551 and peg.1749 and peg.3412 and peg.2907 and peg.1829 and peg.1440 and peg.3194 and peg.2922 and peg.2889 and peg.3544 and peg.1821 and peg.1780 and peg.3063 and peg.2902 and peg.2926 and peg.1174 and peg.1362 and peg.3259 and peg.3261 and peg.2842 and peg.2918 and peg.2917 and peg.2075 and peg.2953 and peg.3360 and peg.2921 and peg.2890 and peg.1795 and peg.2911 and peg.2916 and peg.1748 and peg.2908 and peg.1420 and peg.1441 and peg.1482 and peg.1750 and peg.1194 and peg.2920 and peg.2927 and peg.1387 and peg.1360 and peg.1549 and peg.3267 and peg.3545 and peg.1783 and peg.2928 and peg.2903 and peg.3536 and peg.2899 and peg.1900 and peg.1466) or (peg.3422 and peg.2910 and peg.2909 and peg.2925 and peg.2915 and peg.3530 and peg.2912 and peg.2924 and peg.2923 and peg.2825 and peg.1918 and peg.1493 and peg.2385 and peg.1032 and peg.1468 and peg.2952 and peg.1635 and peg.1629 and peg.2919 and peg.1375 and peg.2901 and peg.1031 and peg.1551 and peg.1749 and peg.3412 and peg.2907 and peg.1829 and peg.1440 and peg.3194 and peg.2922 and peg.2889 and peg.3544 and peg.1821 and peg.1780 and peg.3063 and peg.2902 and peg.2926 and peg.1173 and peg.1362 and peg.3259 and peg.3261 and peg.3543 and peg.2843 and peg.1779 and peg.2918 and peg.2917 and peg.2075 and peg.2953 and peg.3360 and peg.2921 and peg.2890 and peg.1795 and peg.2911 and peg.2916 and peg.1748 and peg.2908 and peg.1420 and peg.1441 and peg.1482 and peg.1750 and peg.1194 and peg.2920 and peg.2927 and peg.1387 and peg.1360 and peg.1549 and peg.3267 and peg.3545 and peg.1783 and peg.2928 and peg.2903 and peg.3536 and peg.2899 and peg.1900 and peg.1466) or (peg.3422 and peg.2910 and peg.2909 and peg.2925 and peg.2915 and peg.3530 and peg.2913 and peg.2924 and peg.2923 and peg.2825 and peg.1918 and peg.1493 and peg.2385 and peg.1032 and peg.1468 and peg.2952 and peg.1635 and peg.1629 and peg.2919 and peg.1375 and peg.2901 and peg.1031 and peg.1551 and peg.1749 and peg.3412 and peg.2907 and peg.1829 and peg.1440 and peg.3194 and peg.2922 and peg.2889 and peg.3544 and peg.1821 and peg.1780 and peg.3063 and peg.2902 and peg.2926 and peg.1173 and peg.1362 and peg.3259 and peg.3261 and peg.3543 and peg.2843 and peg.1779 and peg.2918 and peg.2917 and peg.2075 and peg.2953 and peg.3360 and peg.2921 and peg.2890 and peg.1795 and peg.2911 and peg.2916 and peg.1748 and peg.2908 and peg.1420 and peg.1441 and peg.1482 and peg.1750 and peg.1194 and peg.2920 and peg.2927 and peg.1387 and peg.1360 and peg.1549 and peg.3267 and peg.3545 and peg.1783 and peg.2928 and peg.2903 and peg.3536 and peg.2899 and peg.1900 and peg.1466) or (peg.3422 and peg.2910 and peg.2909 and peg.2925 and peg.2915 and peg.3530 and peg.2912 and peg.2924 and peg.2923 and peg.2825 and peg.1918 and peg.1494 and peg.2385 and peg.1032 and peg.1468 and peg.2952 and peg.1635 and peg.1629 and peg.2919 and peg.1375 and peg.2901 and peg.1031 and peg.1551 and peg.1749 and peg.3412 and peg.2907 and peg.1829 and peg.1440 and peg.3194 and peg.2922 and peg.2889 and peg.3544 and peg.1821 and peg.1780 and peg.3063 and peg.2902 and peg.2926 and peg.1173 and peg.1362 and peg.3259 and peg.3261 and peg.3543 and peg.2843 and peg.1779 and peg.2918 and peg.2917 and peg.2075 and peg.2953 and peg.3360 and peg.2921 and peg.2890 and peg.1795 and peg.2911 and peg.2916 and peg.1748 and peg.2908 and peg.1420 and peg.1441 and peg.1482 and peg.1750 and peg.1194 and peg.2920 and peg.2927 and peg.1387 and peg.1360 and peg.1549 and peg.3267 and peg.3545 and peg.1783 and peg.2928 and peg.2903 and peg.3536 and peg.2899 and peg.1900 and peg.1466) or (peg.3422 and peg.2910 and peg.2909 and peg.2925 and peg.2915 and peg.3530 and peg.2913 and peg.2924 and peg.2923 and peg.2825 and peg.1918 and peg.1494 and peg.2385 and peg.1032 and peg.1468 and peg.2952 and peg.1635 and peg.1629 and peg.2919 and peg.1375 and peg.2901 and peg.1031 and peg.1551 and peg.1749 and peg.3412 and peg.2907 and peg.1829 and peg.1440 and peg.3194 and peg.2922 and peg.2889 and peg.3544 and peg.1821 and peg.1780 and peg.3063 and peg.2902 and peg.2926 and peg.1173 and peg.1362 and peg.3259 and peg.3261 and peg.3543 and peg.2843 and peg.1779 and peg.2918 and peg.2917 and peg.2075 and peg.2953 and peg.3360 and peg.2921 and peg.2890 and peg.1795 and peg.2911 and peg.2916 and peg.1748 and peg.2908 and peg.1420 and peg.1441 and peg.1482 and peg.1750 and peg.1194 and peg.2920 and peg.2927 and peg.1387 and peg.1360 and peg.1549 and peg.3267 and peg.3545 and peg.1783 and peg.2928 and peg.2903 and peg.3536 and peg.2899 and peg.1900 and peg.1466) or (peg.3422 and peg.2910 and peg.2909 and peg.2925 and peg.2915 and peg.3530 and peg.2912 and peg.2924 and peg.2923 and peg.2825 and peg.1918 and peg.1493 and peg.2384 and peg.1032 and peg.1468 and peg.2952 and peg.1635 and peg.1629 and peg.2919 and peg.1375 and peg.2901 and peg.1031 and peg.1551 and peg.1749 and peg.3412 and peg.2907 and peg.1829 and peg.1440 and peg.3194 and peg.2922 and peg.2889 and peg.3544 and peg.1821 and peg.1780 and peg.3063 and peg.2902 and peg.2926 and peg.1173 and peg.1362 and peg.3259 and peg.3261 and peg.3543 and peg.2843 and peg.1779 and peg.2918 and peg.2917 and peg.2075 and peg.2953 and peg.3360 and peg.2921 and peg.2890 and peg.1795 and peg.2911 and peg.2916 and peg.1748 and peg.2908 and peg.1420 and peg.1441 and peg.1482 and peg.1750 and peg.1194 and peg.2920 and peg.2927 and peg.1387 and peg.1360 and peg.1549 and peg.3267 and peg.3545 and peg.1783 and peg.2928 and peg.2903 and peg.3536 and peg.2899 and peg.1900 and peg.1466) or (peg.3422 and peg.2910 and peg.2909 and peg.2925 and peg.2915 and peg.3530 and peg.2913 and peg.2924 and peg.2923 and peg.2825 and peg.1918 and peg.1493 and peg.2384 and peg.1032 and peg.1468 and peg.2952 and peg.1635 and peg.1629 and peg.2919 and peg.1375 and peg.2901 and peg.1031 and peg.1551 and peg.1749 and peg.3412 and peg.2907 and peg.1829 and peg.1440 and peg.3194 and peg.2922 and peg.2889 and peg.3544 and peg.1821 and peg.1780 and peg.3063 and peg.2902 and peg.2926 and peg.1173 and peg.1362 and peg.3259 and peg.3261 and peg.3543 and peg.2843 and peg.1779 and peg.2918 and peg.2917 and peg.2075 and peg.2953 and peg.3360 and peg.2921 and peg.2890 and peg.1795 and peg.2911 and peg.2916 and peg.1748 and peg.2908 and peg.1420 and peg.1441 and peg.1482 and peg.1750 and peg.1194 and peg.2920 and peg.2927 and peg.1387 and peg.1360 and peg.1549 and peg.3267 and peg.3545 and peg.1783 and peg.2928 and peg.2903 and peg.3536 and peg.2899 and peg.1900 and peg.1466) or (peg.3422 and peg.2910 and peg.2909 and peg.2925 and peg.2915 and peg.3530 and peg.2912 and peg.2924 and peg.2923 and peg.2825 and peg.1918 and peg.1494 and peg.2384 and peg.1032 and peg.1468 and peg.2952 and peg.1635 and peg.1629 and peg.2919 and peg.1375 and peg.2901 and peg.1031 and peg.1551 and peg.1749 and peg.3412 and peg.2907 and peg.1829 and peg.1440 and peg.3194 and peg.2922 and peg.2889 and peg.3544 and peg.1821 and peg.1780 and peg.3063 and peg.2902 and peg.2926 and peg.1173 and peg.1362 and peg.3259 and peg.3261 and peg.3543 and peg.2843 and peg.1779 and peg.2918 and peg.2917 and peg.2075 and peg.2953 and peg.3360 and peg.2921 and peg.2890 and peg.1795 and peg.2911 and peg.2916 and peg.1748 and peg.2908 and peg.1420 and peg.1441 and peg.1482 and peg.1750 and peg.1194 and peg.2920 and peg.2927 and peg.1387 and peg.1360 and peg.1549 and peg.3267 and peg.3545 and peg.1783 and peg.2928 and peg.2903 and peg.3536 and peg.2899 and peg.1900 and peg.1466) or (peg.3422 and peg.2910 and peg.2909 and peg.2925 and peg.2915 and peg.3530 and peg.2913 and peg.2924 and peg.2923 and peg.2825 and peg.1918 and peg.1494 and peg.2384 and peg.1032 and peg.1468 and peg.2952 and peg.1635 and peg.1629 and peg.2919 and peg.1375 and peg.2901 and peg.1031 and peg.1551 and peg.1749 and peg.3412 and peg.2907 and peg.1829 and peg.1440 and peg.3194 and peg.2922 and peg.2889 and peg.3544 and peg.1821 and peg.1780 and peg.3063 and peg.2902 and peg.2926 and peg.1173 and peg.1362 and peg.3259 and peg.3261 and peg.3543 and peg.2843 and peg.1779 and peg.2918 and peg.2917 and peg.2075 and peg.2953 and peg.3360 and peg.2921 and peg.2890 and peg.1795 and peg.2911 and peg.2916 and peg.1748 and peg.2908 and peg.1420 and peg.1441 and peg.1482 and peg.1750 and peg.1194 and peg.2920 and peg.2927 and peg.1387 and peg.1360 and peg.1549 and peg.3267 and peg.3545 and peg.1783 and peg.2928 and peg.2903 and peg.3536 and peg.2899 and peg.1900 and peg.1466) or (peg.3422 and peg.2910 and peg.2909 and peg.2925 and peg.2915 and peg.3530 and peg.2912 and peg.2924 and peg.2923 and peg.2825 and peg.1918 and peg.1493 and peg.2385 and peg.1032 and peg.1468 and peg.2952 and peg.1636 and peg.1629 and peg.2919 and peg.1375 and peg.2901 and peg.1031 and peg.1551 and peg.1749 and peg.3412 and peg.2907 and peg.1829 and peg.1440 and peg.3194 and peg.2922 and peg.2889 and peg.3544 and peg.1821 and peg.1780 and peg.3063 and peg.2902 and peg.2926 and peg.1173 and peg.1362 and peg.3259 and peg.3261 and peg.3543 and peg.2843 and peg.1779 and peg.2918 and peg.2917 and peg.2075 and peg.2953 and peg.3360 and peg.2921 and peg.2890 and peg.1795 and peg.2911 and peg.2916 and peg.1748 and peg.2908 and peg.1420 and peg.1441 and peg.1482 and peg.1750 and peg.1194 and peg.2920 and peg.2927 and peg.1387 and peg.1360 and peg.1549 and peg.3267 and peg.3545 and peg.1783 and peg.2928 and peg.2903 and peg.3536 and peg.2899 and peg.1900 and peg.1466) or (peg.3422 and peg.2910 and peg.2909 and peg.2925 and peg.2915 and peg.3530 and peg.2913 and peg.2924 and peg.2923 and peg.2825 and peg.1918 and peg.1493 and peg.2385 and peg.1032 and peg.1468 and peg.2952 and peg.1636 and peg.1629 and peg.2919 and peg.1375 and peg.2901 and peg.1031 and peg.1551 and peg.1749 and peg.3412 and peg.2907 and peg.1829 and peg.1440 and peg.3194 and peg.2922 and peg.2889 and peg.3544 and peg.1821 and peg.1780 and peg.3063 and peg.2902 and peg.2926 and peg.1173 and peg.1362 and peg.3259 and peg.3261 and peg.3543 and peg.2843 and peg.1779 and peg.2918 and peg.2917 and peg.2075 and peg.2953 and peg.3360 and peg.2921 and peg.2890 and peg.1795 and peg.2911 and peg.2916 and peg.1748 and peg.2908 and peg.1420 and peg.1441 and peg.1482 and peg.1750 and peg.1194 and peg.2920 and peg.2927 and peg.1387 and peg.1360 and peg.1549 and peg.3267 and peg.3545 and peg.1783 and peg.2928 and peg.2903 and peg.3536 and peg.2899 and peg.1900 and peg.1466) or (peg.3422 and peg.2910 and peg.2909 and peg.2925 and peg.2915 and peg.3530 and peg.2912 and peg.2924 and peg.2923 and peg.2825 and peg.1918 and peg.1494 and peg.2385 and peg.1032 and peg.1468 and peg.2952 and peg.1636 and peg.1629 and peg.2919 and peg.1375 and peg.2901 and peg.1031 and peg.1551 and peg.1749 and peg.3412 and peg.2907 and peg.1829 and peg.1440 and peg.3194 and peg.2922 and peg.2889 and peg.3544 and peg.1821 and peg.1780 and peg.3063 and peg.2902 and peg.2926 and peg.1173 and peg.1362 and peg.3259 and peg.3261 and peg.3543 and peg.2843 and peg.1779 and peg.2918 and peg.2917 and peg.2075 and peg.2953 and peg.3360 and peg.2921 and peg.2890 and peg.1795 and peg.2911 and peg.2916 and peg.1748 and peg.2908 and peg.1420 and peg.1441 and peg.1482 and peg.1750 and peg.1194 and peg.2920 and peg.2927 and peg.1387 and peg.1360 and peg.1549 and peg.3267 and peg.3545 and peg.1783 and peg.2928 and peg.2903 and peg.3536 and peg.2899 and peg.1900 and peg.1466) or (peg.3422 and peg.2910 and peg.2909 and peg.2925 and peg.2915 and peg.3530 and peg.2913 and peg.2924 and peg.2923 and peg.2825 and peg.1918 and peg.1494 and peg.2385 and peg.1032 and peg.1468 and peg.2952 and peg.1636 and peg.1629 and peg.2919 and peg.1375 and peg.2901 and peg.1031 and peg.1551 and peg.1749 and peg.3412 and peg.2907 and peg.1829 and peg.1440 and peg.3194 and peg.2922 and peg.2889 and peg.3544 and peg.1821 and peg.1780 and peg.3063 and peg.2902 and peg.2926 and peg.1173 and peg.1362 and peg.3259 and peg.3261 and peg.3543 and peg.2843 and peg.1779 and peg.2918 and peg.2917 and peg.2075 and peg.2953 and peg.3360 and peg.2921 and peg.2890 and peg.1795 and peg.2911 and peg.2916 and peg.1748 and peg.2908 and peg.1420 and peg.1441 and peg.1482 and peg.1750 and peg.1194 and peg.2920 and peg.2927 and peg.1387 and peg.1360 and peg.1549 and peg.3267 and peg.3545 and peg.1783 and peg.2928 and peg.2903 and peg.3536 and peg.2899 and peg.1900 and peg.1466) or (peg.3422 and peg.2910 and peg.2909 and peg.2925 and peg.2915 and peg.3530 and peg.2912 and peg.2924 and peg.2923 and peg.2825 and peg.1918 and peg.1493 and peg.2384 and peg.1032 and peg.1468 and peg.2952 and peg.1636 and peg.1629 and peg.2919 and peg.1375 and peg.2901 and peg.1031 and peg.1551 and peg.1749 and peg.3412 and peg.2907 and peg.1829 and peg.1440 and peg.3194 and peg.2922 and peg.2889 and peg.3544 and peg.1821 and peg.1780 and peg.3063 and peg.2902 and peg.2926 and peg.1173 and peg.1362 and peg.3259 and peg.3261 and peg.3543 and peg.2843 and peg.1779 and peg.2918 and peg.2917 and peg.2075 and peg.2953 and peg.3360 and peg.2921 and peg.2890 and peg.1795 and peg.2911 and peg.2916 and peg.1748 and peg.2908 and peg.1420 and peg.1441 and peg.1482 and peg.1750 and peg.1194 and peg.2920 and peg.2927 and peg.1387 and peg.1360 and peg.1549 and peg.3267 and peg.3545 and peg.1783 and peg.2928 and peg.2903 and peg.3536 and peg.2899 and peg.1900 and peg.1466) or (peg.3422 and peg.2910 and peg.2909 and peg.2925 and peg.2915 and peg.3530 and peg.2913 and peg.2924 and peg.2923 and peg.2825 and peg.1918 and peg.1493 and peg.2384 and peg.1032 and peg.1468 and peg.2952 and peg.1636 and peg.1629 and peg.2919 and peg.1375 and peg.2901 and peg.1031 and peg.1551 and peg.1749 and peg.3412 and peg.2907 and peg.1829 and peg.1440 and peg.3194 and peg.2922 and peg.2889 and peg.3544 and peg.1821 and peg.1780 and peg.3063 and peg.2902 and peg.2926 and peg.1173 and peg.1362 and peg.3259 and peg.3261 and peg.3543 and peg.2843 and peg.1779 and peg.2918 and peg.2917 and peg.2075 and peg.2953 and peg.3360 and peg.2921 and peg.2890 and peg.1795 and peg.2911 and peg.2916 and peg.1748 and peg.2908 and peg.1420 and peg.1441 and peg.1482 and peg.1750 and peg.1194 and peg.2920 and peg.2927 and peg.1387 and peg.1360 and peg.1549 and peg.3267 and peg.3545 and peg.1783 and peg.2928 and peg.2903 and peg.3536 and peg.2899 and peg.1900 and peg.1466) or (peg.3422 and peg.2910 and peg.2909 and peg.2925 and peg.2915 and peg.3530 and peg.2912 and peg.2924 and peg.2923 and peg.2825 and peg.1918 and peg.1494 and peg.2384 and peg.1032 and peg.1468 and peg.2952 and peg.1636 and peg.1629 and peg.2919 and peg.1375 and peg.2901 and peg.1031 and peg.1551 and peg.1749 and peg.3412 and peg.2907 and peg.1829 and peg.1440 and peg.3194 and peg.2922 and peg.2889 and peg.3544 and peg.1821 and peg.1780 and peg.3063 and peg.2902 and peg.2926 and peg.1173 and peg.1362 and peg.3259 and peg.3261 and peg.3543 and peg.2843 and peg.1779 and peg.2918 and peg.2917 and peg.2075 and peg.2953 and peg.3360 and peg.2921 and peg.2890 and peg.1795 and peg.2911 and peg.2916 and peg.1748 and peg.2908 and peg.1420 and peg.1441 and peg.1482 and peg.1750 and peg.1194 and peg.2920 and peg.2927 and peg.1387 and peg.1360 and peg.1549 and peg.3267 and peg.3545 and peg.1783 and peg.2928 and peg.2903 and peg.3536 and peg.2899 and peg.1900 and peg.1466) or (peg.3422 and peg.2910 and peg.2909 and peg.2925 and peg.2915 and peg.3530 and peg.2913 and peg.2924 and peg.2923 and peg.2825 and peg.1918 and peg.1494 and peg.2384 and peg.1032 and peg.1468 and peg.2952 and peg.1636 and peg.1629 and peg.2919 and peg.1375 and peg.2901 and peg.1031 and peg.1551 and peg.1749 and peg.3412 and peg.2907 and peg.1829 and peg.1440 and peg.3194 and peg.2922 and peg.2889 and peg.3544 and peg.1821 and peg.1780 and peg.3063 and peg.2902 and peg.2926 and peg.1173 and peg.1362 and peg.3259 and peg.3261 and peg.3543 and peg.2843 and peg.1779 and peg.2918 and peg.2917 and peg.2075 and peg.2953 and peg.3360 and peg.2921 and peg.2890 and peg.1795 and peg.2911 and peg.2916 and peg.1748 and peg.2908 and peg.1420 and peg.1441 and peg.1482 and peg.1750 and peg.1194 and peg.2920 and peg.2927 and peg.1387 and peg.1360 and peg.1549 and peg.3267 and peg.3545 and peg.1783 and peg.2928 and peg.2903 and peg.3536 and peg.2899 and peg.1900 and peg.1466) or (peg.3422 and peg.2910 and peg.2909 and peg.2925 and peg.2915 and peg.3530 and peg.2912 and peg.2924 and peg.2923 and peg.2825 and peg.1918 and peg.1493 and peg.2385 and peg.1032 and peg.1468 and peg.2952 and peg.1635 and peg.1630 and peg.2919 and peg.1375 and peg.2901 and peg.1031 and peg.1551 and peg.1749 and peg.3412 and peg.2907 and peg.1829 and peg.1440 and peg.3194 and peg.2922 and peg.2889 and peg.3544 and peg.1821 and peg.1780 and peg.3063 and peg.2902 and peg.2926 and peg.1173 and peg.1362 and peg.3259 and peg.3261 and peg.3543 and peg.2843 and peg.1779 and peg.2918 and peg.2917 and peg.2075 and peg.2953 and peg.3360 and peg.2921 and peg.2890 and peg.1795 and peg.2911 and peg.2916 and peg.1748 and peg.2908 and peg.1420 and peg.1441 and peg.1482 and peg.1750 and peg.1194 and peg.2920 and peg.2927 and peg.1387 and peg.1360 and peg.1549 and peg.3267 and peg.3545 and peg.1783 and peg.2928 and peg.2903 and peg.3536 and peg.2899 and peg.1900 and peg.1466) or (peg.3422 and peg.2910 and peg.2909 and peg.2925 and peg.2915 and peg.3530 and peg.2913 and peg.2924 and peg.2923 and peg.2825 and peg.1918 and peg.1493 and peg.2385 and peg.1032 and peg.1468 and peg.2952 and peg.1635 and peg.1630 and peg.2919 and peg.1375 and peg.2901 and peg.1031 and peg.1551 and peg.1749 and peg.3412 and peg.2907 and peg.1829 and peg.1440 and peg.3194 and peg.2922 and peg.2889 and peg.3544 and peg.1821 and peg.1780 and peg.3063 and peg.2902 and peg.2926 and peg.1173 and peg.1362 and peg.3259 and peg.3261 and peg.3543 and peg.2843 and peg.1779 and peg.2918 and peg.2917 and peg.2075 and peg.2953 and peg.3360 and peg.2921 and peg.2890 and peg.1795 and peg.2911 and peg.2916 and peg.1748 and peg.2908 and peg.1420 and peg.1441 and peg.1482 and peg.1750 and peg.1194 and peg.2920 and peg.2927 and peg.1387 and peg.1360 and peg.1549 and peg.3267 and peg.3545 and peg.1783 and peg.2928 and peg.2903 and peg.3536 and peg.2899 and peg.1900 and peg.1466) or (peg.3422 and peg.2910 and peg.2909 and peg.2925 and peg.2915 and peg.3530 and peg.2912 and peg.2924 and peg.2923 and peg.2825 and peg.1918 and peg.1494 and peg.2385 and peg.1032 and peg.1468 and peg.2952 and peg.1635 and peg.1630 and peg.2919 and peg.1375 and peg.2901 and peg.1031 and peg.1551 and peg.1749 and peg.3412 and peg.2907 and peg.1829 and peg.1440 and peg.3194 and peg.2922 and peg.2889 and peg.3544 and peg.1821 and peg.1780 and peg.3063 and peg.2902 and peg.2926 and peg.1173 and peg.1362 and peg.3259 and peg.3261 and peg.3543 and peg.2843 and peg.1779 and peg.2918 and peg.2917 and peg.2075 and peg.2953 and peg.3360 and peg.2921 and peg.2890 and peg.1795 and peg.2911 and peg.2916 and peg.1748 and peg.2908 and peg.1420 and peg.1441 and peg.1482 and peg.1750 and peg.1194 and peg.2920 and peg.2927 and peg.1387 and peg.1360 and peg.1549 and peg.3267 and peg.3545 and peg.1783 and peg.2928 and peg.2903 and peg.3536 and peg.2899 and peg.1900 and peg.1466) or (peg.3422 and peg.2910 and peg.2909 and peg.2925 and peg.2915 and peg.3530 and peg.2913 and peg.2924 and peg.2923 and peg.2825 and peg.1918 and peg.1494 and peg.2385 and peg.1032 and peg.1468 and peg.2952 and peg.1635 and peg.1630 and peg.2919 and peg.1375 and peg.2901 and peg.1031 and peg.1551 and peg.1749 and peg.3412 and peg.2907 and peg.1829 and peg.1440 and peg.3194 and peg.2922 and peg.2889 and peg.3544 and peg.1821 and peg.1780 and peg.3063 and peg.2902 and peg.2926 and peg.1173 and peg.1362 and peg.3259 and peg.3261 and peg.3543 and peg.2843 and peg.1779 and peg.2918 and peg.2917 and peg.2075 and peg.2953 and peg.3360 and peg.2921 and peg.2890 and peg.1795 and peg.2911 and peg.2916 and peg.1748 and peg.2908 and peg.1420 and peg.1441 and peg.1482 and peg.1750 and peg.1194 and peg.2920 and peg.2927 and peg.1387 and peg.1360 and peg.1549 and peg.3267 and peg.3545 and peg.1783 and peg.2928 and peg.2903 and peg.3536 and peg.2899 and peg.1900 and peg.1466) or (peg.3422 and peg.2910 and peg.2909 and peg.2925 and peg.2915 and peg.3530 and peg.2912 and peg.2924 and peg.2923 and peg.2825 and peg.1918 and peg.1493 and peg.2384 and peg.1032 and peg.1468 and peg.2952 and peg.1635 and peg.1630 and peg.2919 and peg.1375 and peg.2901 and peg.1031 and peg.1551 and peg.1749 and peg.3412 and peg.2907 and peg.1829 and peg.1440 and peg.3194 and peg.2922 and peg.2889 and peg.3544 and peg.1821 and peg.1780 and peg.3063 and peg.2902 and peg.2926 and peg.1173 and peg.1362 and peg.3259 and peg.3261 and peg.3543 and peg.2843 and peg.1779 and peg.2918 and peg.2917 and peg.2075 and peg.2953 and peg.3360 and peg.2921 and peg.2890 and peg.1795 and peg.2911 and peg.2916 and peg.1748 and peg.2908 and peg.1420 and peg.1441 and peg.1482 and peg.1750 and peg.1194 and peg.2920 and peg.2927 and peg.1387 and peg.1360 and peg.1549 and peg.3267 and peg.3545 and peg.1783 and peg.2928 and peg.2903 and peg.3536 and peg.2899 and peg.1900 and peg.1466) or (peg.3422 and peg.2910 and peg.2909 and peg.2925 and peg.2915 and peg.3530 and peg.2913 and peg.2924 and peg.2923 and peg.2825 and peg.1918 and peg.1493 and peg.2384 and peg.1032 and peg.1468 and peg.2952 and peg.1635 and peg.1630 and peg.2919 and peg.1375 and peg.2901 and peg.1031 and peg.1551 and peg.1749 and peg.3412 and peg.2907 and peg.1829 and peg.1440 and peg.3194 and peg.2922 and peg.2889 and peg.3544 and peg.1821 and peg.1780 and peg.3063 and peg.2902 and peg.2926 and peg.1173 and peg.1362 and peg.3259 and peg.3261 and peg.3543 and peg.2843 and peg.1779 and peg.2918 and peg.2917 and peg.2075 and peg.2953 and peg.3360 and peg.2921 and peg.2890 and peg.1795 and peg.2911 and peg.2916 and peg.1748 and peg.2908 and peg.1420 and peg.1441 and peg.1482 and peg.1750 and peg.1194 and peg.2920 and peg.2927 and peg.1387 and peg.1360 and peg.1549 and peg.3267 and peg.3545 and peg.1783 and peg.2928 and peg.2903 and peg.3536 and peg.2899 and peg.1900 and peg.1466) or (peg.3422 and peg.2910 and peg.2909 and peg.2925 and peg.2915 and peg.3530 and peg.2912 and peg.2924 and peg.2923 and peg.2825 and peg.1918 and peg.1494 and peg.2384 and peg.1032 and peg.1468 and peg.2952 and peg.1635 and peg.1630 and peg.2919 and peg.1375 and peg.2901 and peg.1031 and peg.1551 and peg.1749 and peg.3412 and peg.2907 and peg.1829 and peg.1440 and peg.3194 and peg.2922 and peg.2889 and peg.3544 and peg.1821 and peg.1780 and peg.3063 and peg.2902 and peg.2926 and peg.1173 and peg.1362 and peg.3259 and peg.3261 and peg.3543 and peg.2843 and peg.1779 and peg.2918 and peg.2917 and peg.2075 and peg.2953 and peg.3360 and peg.2921 and peg.2890 and peg.1795 and peg.2911 and peg.2916 and peg.1748 and peg.2908 and peg.1420 and peg.1441 and peg.1482 and peg.1750 and peg.1194 and peg.2920 and peg.2927 and peg.1387 and peg.1360 and peg.1549 and peg.3267 and peg.3545 and peg.1783 and peg.2928 and peg.2903 and peg.3536 and peg.2899 and peg.1900 and peg.1466) or (peg.3422 and peg.2910 and peg.2909 and peg.2925 and peg.2915 and peg.3530 and peg.2913 and peg.2924 and peg.2923 and peg.2825 and peg.1918 and peg.1494 and peg.2384 and peg.1032 and peg.1468 and peg.2952 and peg.1635 and peg.1630 and peg.2919 and peg.1375 and peg.2901 and peg.1031 and peg.1551 and peg.1749 and peg.3412 and peg.2907 and peg.1829 and peg.1440 and peg.3194 and peg.2922 and peg.2889 and peg.3544 and peg.1821 and peg.1780 and peg.3063 and peg.2902 and peg.2926 and peg.1173 and peg.1362 and peg.3259 and peg.3261 and peg.3543 and peg.2843 and peg.1779 and peg.2918 and peg.2917 and peg.2075 and peg.2953 and peg.3360 and peg.2921 and peg.2890 and peg.1795 and peg.2911 and peg.2916 and peg.1748 and peg.2908 and peg.1420 and peg.1441 and peg.1482 and peg.1750 and peg.1194 and peg.2920 and peg.2927 and peg.1387 and peg.1360 and peg.1549 and peg.3267 and peg.3545 and peg.1783 and peg.2928 and peg.2903 and peg.3536 and peg.2899 and peg.1900 and peg.1466) or (peg.3422 and peg.2910 and peg.2909 and peg.2925 and peg.2915 and peg.3530 and peg.2912 and peg.2924 and peg.2923 and peg.2825 and peg.1918 and peg.1493 and peg.2385 and peg.1032 and peg.1468 and peg.2952 and peg.1636 and peg.1630 and peg.2919 and peg.1375 and peg.2901 and peg.1031 and peg.1551 and peg.1749 and peg.3412 and peg.2907 and peg.1829 and peg.1440 and peg.3194 and peg.2922 and peg.2889 and peg.3544 and peg.1821 and peg.1780 and peg.3063 and peg.2902 and peg.2926 and peg.1173 and peg.1362 and peg.3259 and peg.3261 and peg.3543 and peg.2843 and peg.1779 and peg.2918 and peg.2917 and peg.2075 and peg.2953 and peg.3360 and peg.2921 and peg.2890 and peg.1795 and peg.2911 and peg.2916 and peg.1748 and peg.2908 and peg.1420 and peg.1441 and peg.1482 and peg.1750 and peg.1194 and peg.2920 and peg.2927 and peg.1387 and peg.1360 and peg.1549 and peg.3267 and peg.3545 and peg.1783 and peg.2928 and peg.2903 and peg.3536 and peg.2899 and peg.1900 and peg.1466) or (peg.3422 and peg.2910 and peg.2909 and peg.2925 and peg.2915 and peg.3530 and peg.2913 and peg.2924 and peg.2923 and peg.2825 and peg.1918 and peg.1493 and peg.2385 and peg.1032 and peg.1468 and peg.2952 and peg.1636 and peg.1630 and peg.2919 and peg.1375 and peg.2901 and peg.1031 and peg.1551 and peg.1749 and peg.3412 and peg.2907 and peg.1829 and peg.1440 and peg.3194 and peg.2922 and peg.2889 and peg.3544 and peg.1821 and peg.1780 and peg.3063 and peg.2902 and peg.2926 and peg.1173 and peg.1362 and peg.3259 and peg.3261 and peg.3543 and peg.2843 and peg.1779 and peg.2918 and peg.2917 and peg.2075 and peg.2953 and peg.3360 and peg.2921 and peg.2890 and peg.1795 and peg.2911 and peg.2916 and peg.1748 and peg.2908 and peg.1420 and peg.1441 and peg.1482 and peg.1750 and peg.1194 and peg.2920 and peg.2927 and peg.1387 and peg.1360 and peg.1549 and peg.3267 and peg.3545 and peg.1783 and peg.2928 and peg.2903 and peg.3536 and peg.2899 and peg.1900 and peg.1466) or (peg.3422 and peg.2910 and peg.2909 and peg.2925 and peg.2915 and peg.3530 and peg.2912 and peg.2924 and peg.2923 and peg.2825 and peg.1918 and peg.1494 and peg.2385 and peg.1032 and peg.1468 and peg.2952 and peg.1636 and peg.1630 and peg.2919 and peg.1375 and peg.2901 and peg.1031 and peg.1551 and peg.1749 and peg.3412 and peg.2907 and peg.1829 and peg.1440 and peg.3194 and peg.2922 and